A KEGG organism pathway
Organism: Alpha proteobacterium HIMB5 (Prokaryotes > Bacteria > Alphaproteobacteria > unclassified Pelagibacteraceae)
Projected from a reference pathway through KEGG orthologs, so not all of it need apply to this organism.
Only part of this genome's gene assignments is listed here.

## Reaction sequence 1
(1) D-Fructose 6-phosphate + D-Glyceraldehyde 3-phosphate <=> D-Erythrose 4-phosphate + D-Xylulose 5-phosphate (R01067, EC 2.2.1.1). Catalysed by transketolase: HIMB5_00010710.
(2) D-Erythrose 4-phosphate + D-Fructose 6-phosphate <=> Sedoheptulose 7-phosphate + D-Glyceraldehyde 3-phosphate. Sedoheptulose 7-phosphate + D-Glyceraldehyde 3-phosphate <=> D-Erythrose 4-phosphate + D-Fructose 6-phosphate (R08575, EC 2.2.1.2). Catalysed by transaldolase: HIMB5_00010810.
(3) Sedoheptulose 7-phosphate + D-Glyceraldehyde 3-phosphate <=> D-Ribose 5-phosphate + D-Xylulose 5-phosphate (R01641, EC 2.2.1.1). Catalysed by transketolase: HIMB5_00010710.
(4) D-Xylulose 5-phosphate <=> D-Ribulose 5-phosphate. D-Ribulose 5-phosphate <=> D-Xylulose 5-phosphate (R01529, EC 5.1.3.1). Catalysed by ribulose-phosphate 3-epimerase: HIMB5_00013990.
(5) D-Ribulose 5-phosphate <=> D-Ribose 5-phosphate. D-Ribose 5-phosphate <=> D-Ribulose 5-phosphate (R01056, EC 5.3.1.6). Catalysed by ribose 5-phosphate isomerase B: HIMB5_00007070.

## Reaction sequence 2 (genes listed for only part of it)
(1) Oxaloacetate + Propanoyl-CoA <=> 2-Methylcitrate. 2-Methylcitrate + CoA <=> Propanoyl-CoA + Oxaloacetate + H2O (R00931, EC 2.3.3.5). Catalysed by 2-methylcitrate synthase: HIMB5_00008140.
(2) 2-Methylcitrate <=> 2-Methyl-trans-aconitate. Reaction R11263.
(3) 2-Methyl-trans-aconitate <=> (Z)-But-2-ene-1,2,3-tricarboxylate. Reaction R11264.
Alternative to steps 2-3: 2-Methylcitrate <=> (Z)-But-2-ene-1,2,3-tricarboxylate. 2-Methylcitrate <=> (Z)-But-2-ene-1,2,3-tricarboxylate + H2O (R04424, EC 4.2.1.79). Catalysed by 2-methylcitrate dehydratase: HIMB5_00008120.
(4) (Z)-But-2-ene-1,2,3-tricarboxylate <=> (2S,3R)-3-Hydroxybutane-1,2,3-tricarboxylate. (2S,3R)-3-Hydroxybutane-1,2,3-tricarboxylate <=> (Z)-But-2-ene-1,2,3-tricarboxylate + H2O (R04425, EC 4.2.1.99). Catalysed by aconitate hydratase A / 2-methylisocitrate dehydratase: HIMB5_00009640.
(5) (2S,3R)-3-Hydroxybutane-1,2,3-tricarboxylate <=> Succinate. (2S,3R)-3-Hydroxybutane-1,2,3-tricarboxylate <=> Pyruvate + Succinate (R00409, EC 4.1.3.30). Catalysed by isocitrate/methylisocitrate lyase: HIMB5_00004390; methylisocitrate lyase: HIMB5_00008130.
(6) Succinate <=> Fumarate. Quinone + Succinate <=> Hydroquinone + Fumarate (R02164, EC 1.3.5.1). Catalysed by succinate dehydrogenase flavoprotein subunit: HIMB5_00000130; succinate dehydrogenase iron-sulfur subunit: HIMB5_00000140; succinate dehydrogenase cytochrome b subunit: HIMB5_00000110; succinate dehydrogenase membrane anchor subunit: HIMB5_00000120.
(7) Fumarate <=> (S)-Malate. (S)-Malate <=> Fumarate + H2O (R01082, EC 4.2.1.2). Catalysed by fumarate hydratase, class II: HIMB5_00002120.
(8) (S)-Malate <=> Oxaloacetate. (S)-Malate + NAD+ <=> Oxaloacetate + NADH + H+ (R00342, EC 1.1.1.37). Catalysed by malate dehydrogenase: HIMB5_00000160.

## Reaction sequence 3
(1) (S)-Malate <=> Pyruvate + CO2. (S)-Malate + NADP+ <=> Pyruvate + CO2 + NADPH + H+ (R00216, EC 1.1.1.40). Catalysed by malate dehydrogenase (oxaloacetate-decarboxylating)(NADP+): HIMB5_00013430.
(2) Pyruvate <=> Phosphoenolpyruvate. ATP + Pyruvate + Orthophosphate <=> AMP + Phosphoenolpyruvate + Diphosphate (R00206, EC 2.7.9.1). Catalysed by pyruvate, orthophosphate dikinase: HIMB5_00010360.

## Reaction sequence 4 (genes listed for only part of it)
(1) CO2 + D-Ribulose 1,5-bisphosphate <=> 3-Phospho-D-glycerate. Reaction R00024.
(2) 3-Phospho-D-glycerate <=> 3-Phospho-D-glyceroyl phosphate. ATP + 3-Phospho-D-glycerate <=> ADP + 3-Phospho-D-glyceroyl phosphate (R01512, EC 2.7.2.3). Catalysed by phosphoglycerate kinase: HIMB5_00010730.
(3) 3-Phospho-D-glyceroyl phosphate <=> D-Glyceraldehyde 3-phosphate. D-Glyceraldehyde 3-phosphate + Orthophosphate + NAD+ <=> 3-Phospho-D-glyceroyl phosphate + NADH + H+ (R01061, EC 1.2.1.12). Catalysed by glyceraldehyde 3-phosphate dehydrogenase (phosphorylating): HIMB5_00010720.
(4) D-Glyceraldehyde 3-phosphate <=> Glycerone phosphate (R01015, EC 5.3.1.1). Catalysed by triosephosphate isomerase (TIM): HIMB5_00005840.
(5) D-Glyceraldehyde 3-phosphate + Glycerone phosphate <=> D-Fructose 1,6-bisphosphate. D-Fructose 1,6-bisphosphate <=> Glycerone phosphate + D-Glyceraldehyde 3-phosphate (R01068, EC 4.1.2.13). Catalysed by fructose-bisphosphate aldolase, class I: HIMB5_00010740.
(6) D-Fructose 1,6-bisphosphate <=> D-Fructose 6-phosphate. D-Fructose 1,6-bisphosphate + H2O <=> D-Fructose 6-phosphate + Orthophosphate (R00762, EC 3.1.3.11). Catalysed by fructose-1,6-bisphosphatase II / sedoheptulose-1,7-bisphosphatase: HIMB5_00006680.
(7) D-Fructose 6-phosphate + D-Glyceraldehyde 3-phosphate <=> D-Erythrose 4-phosphate + D-Xylulose 5-phosphate. Reaction R01067 (HIMB5_00010710), as in step 1 of reaction sequence 1.
(8) D-Erythrose 4-phosphate + Glycerone phosphate <=> Sedoheptulose 1,7-bisphosphate. Sedoheptulose 1,7-bisphosphate <=> Glycerone phosphate + D-Erythrose 4-phosphate (R01829, EC 4.1.2.13). Catalysed by fructose-bisphosphate aldolase, class I: HIMB5_00010740.
(9) From the product of step 7: D-Erythrose 4-phosphate + D-Fructose 6-phosphate <=> Sedoheptulose 7-phosphate + D-Glyceraldehyde 3-phosphate. Reaction R08575 (HIMB5_00010810), as in step 2 of reaction sequence 1.
(10) From the product of step 8: Sedoheptulose 1,7-bisphosphate <=> Sedoheptulose 7-phosphate. Sedoheptulose 1,7-bisphosphate + H2O <=> Sedoheptulose 7-phosphate + Orthophosphate (R01845, EC 3.1.3.11, 3.1.3.37). Catalysed by fructose-1,6-bisphosphatase II / sedoheptulose-1,7-bisphosphatase: HIMB5_00006680.
(11) Sedoheptulose 7-phosphate + D-Glyceraldehyde 3-phosphate <=> D-Ribose 5-phosphate + D-Xylulose 5-phosphate. Reaction R01641 (HIMB5_00010710), as in step 3 of reaction sequence 1.
(12) D-Ribose 5-phosphate <=> D-Ribulose 5-phosphate. Reaction R01056 (HIMB5_00007070), as in step 5 of reaction sequence 1.
(13) From the product of step 11: D-Xylulose 5-phosphate <=> D-Ribulose 5-phosphate. Reaction R01529 (HIMB5_00013990), as in step 4 of reaction sequence 1.
(14) D-Ribulose 5-phosphate <=> D-Ribulose 1,5-bisphosphate. Reaction R01523.

## Reaction sequence 5 (genes listed for only part of it)
(1) Acetyl-CoA <=> Pyruvate. Reaction R01196 or R10866.
(2) Pyruvate <=> Phosphoenolpyruvate. Reaction R00206 (HIMB5_00010360), as in step 2 of reaction sequence 3.
(3) Phosphoenolpyruvate <=> Oxaloacetate. Orthophosphate + Oxaloacetate <=> H2O + Phosphoenolpyruvate + CO2 (R00345, EC 4.1.1.31). Catalysed by phosphoenolpyruvate carboxylase: HIMB5_00003710.
(4) Oxaloacetate <=> (S)-Malate. Reaction R00342 (HIMB5_00000160), as in step 8 of reaction sequence 2.
(5) (S)-Malate <=> Fumarate. Reaction R01082 (HIMB5_00002120), as in step 7 of reaction sequence 2.
(6) Fumarate <=> Succinate. Reaction R02164 (HIMB5_00000130, HIMB5_00000140, HIMB5_00000110, HIMB5_00000120), as in step 6 of reaction sequence 2.
(7) Succinate <=> Succinyl-CoA. ATP + Succinate + CoA <=> ADP + Orthophosphate + Succinyl-CoA (R00405, EC 6.2.1.5). Catalysed by succinyl-CoA synthetase alpha subunit: HIMB5_00000180; succinyl-CoA synthetase beta subunit: HIMB5_00000170.
(8) Succinyl-CoA <=> 2-Oxoglutarate. Reaction R01197.
(9) 2-Oxoglutarate <=> Isocitrate. Isocitrate + NADP+ <=> 2-Oxoglutarate + CO2 + NADPH + H+ (R00267, EC 1.1.1.42). Catalysed by isocitrate dehydrogenase: HIMB5_00002350.
(10) Isocitrate <=> cis-Aconitate. Isocitrate <=> cis-Aconitate + H2O (R01900, EC 4.2.1.3). Catalysed by aconitate hydratase A / 2-methylisocitrate dehydratase: HIMB5_00009640.
(11) cis-Aconitate <=> Citrate. Citrate <=> cis-Aconitate + H2O (R01325, EC 4.2.1.3). Catalysed by aconitate hydratase A / 2-methylisocitrate dehydratase: HIMB5_00009640.
(12) Citrate <=> (3S)-Citryl-CoA. Reaction R01322.
(13) (3S)-Citryl-CoA <=> Oxaloacetate + Acetyl-CoA. Reaction R00354.

## Reaction sequence 6 (genes listed for only part of it)
(1) beta-D-Glucose 6-phosphate <=> D-Glucono-1,5-lactone 6-phosphate. Reaction R02736 or R10907.
(2) D-Glucono-1,5-lactone 6-phosphate <=> 6-Phospho-D-gluconate. Reaction R02035.
(3) 6-Phospho-D-gluconate <=> D-Ribulose 5-phosphate. Reaction R01528 or R10221.
(4) D-Ribulose 5-phosphate <=> D-Xylulose 5-phosphate. Reaction R01529 (HIMB5_00013990), as in step 4 of reaction sequence 1.
(5) From the product of step 3: D-Ribulose 5-phosphate <=> D-Ribose 5-phosphate. Reaction R01056 (HIMB5_00007070), as in step 5 of reaction sequence 1.
(6) D-Ribose 5-phosphate + D-Xylulose 5-phosphate <=> Sedoheptulose 7-phosphate + D-Glyceraldehyde 3-phosphate. Reaction R01641 (HIMB5_00010710), as in step 3 of reaction sequence 1.
(7) Sedoheptulose 7-phosphate + D-Glyceraldehyde 3-phosphate <=> D-Erythrose 4-phosphate + D-Fructose 6-phosphate. Reaction R08575 (HIMB5_00010810), as in step 2 of reaction sequence 1.
(8) D-Erythrose 4-phosphate + D-Xylulose 5-phosphate <=> D-Fructose 6-phosphate + D-Glyceraldehyde 3-phosphate. Reaction R01067 (HIMB5_00010710), as in step 1 of reaction sequence 1.
(9) D-Fructose 6-phosphate <=> alpha-D-Glucose 6-phosphate. alpha-D-Glucose 6-phosphate <=> D-Fructose 6-phosphate (R13199, EC 5.3.1.9). Catalysed by glucose-6-phosphate isomerase: HIMB5_00000990.
(10) alpha-D-Glucose 6-phosphate <=> beta-D-Glucose 6-phosphate (R02739, EC 5.3.1.9). Catalysed by glucose-6-phosphate isomerase: HIMB5_00000990.

## Reaction sequence 7 (genes listed for only part of it)
(1) S,S-Dimethyl-beta-propiothetin <=> 3-(Methylthio)propanoate. S,S-Dimethyl-beta-propiothetin + Tetrahydrofolate <=> 3-(Methylthio)propanoate + 5-Methyltetrahydrofolate (R10333, EC 2.1.1.269). Catalysed by dimethylsulfoniopropionate demethylase: HIMB5_00000090.
(2) 3-(Methylthio)propanoate <=> 3-(Methylthio)propanoyl-CoA. ATP + 3-(Methylthio)propanoate + CoA <=> AMP + Diphosphate + 3-(Methylthio)propanoyl-CoA (R10820, EC 6.2.1.44). Catalysed by 3-(methylthio)propionyl---CoA ligase: HIMB5_00000070.
(3) 3-(Methylthio)propanoyl-CoA <=> 3-(Methylthio)acryloyl-CoA. 3-(Methylthio)propanoyl-CoA + Acceptor <=> 3-(Methylthio)acryloyl-CoA + Reduced acceptor (R11130, EC 1.3.99.41). Catalysed by 3-(methylsulfanyl)propanoyl-CoA dehydrogenase: HIMB5_00000060.
(4) 3-(Methylthio)acryloyl-CoA <=> Methanethiol + Acetaldehyde. Reaction R10936.

## Further reactions
Acetyl-CoA <=> Malonyl-CoA. ATP + Acetyl-CoA + HCO3- <=> ADP + Orthophosphate + Malonyl-CoA (R00742, EC 6.4.1.2). Catalysed by acetyl-CoA carboxylase, biotin carboxylase subunit: HIMB5_00003090; acetyl-CoA carboxylase carboxyl transferase subunit alpha: HIMB5_00011500; acetyl-CoA carboxylase carboxyl transferase subunit beta: HIMB5_00011740; acetyl-CoA carboxylase biotin carboxyl carrier protein: HIMB5_00003100.
Propenoyl-CoA <=> Propanoyl-CoA. Propanoyl-CoA + NADP+ <=> Propenoyl-CoA + NADPH + H+ (R00919, EC 1.3.1.-). Catalysed by acrylyl-CoA reductase (NADPH): HIMB5_00008850.
(S)-3-Hydroxybutanoyl-CoA <=> Acetoacetyl-CoA. (S)-3-Hydroxybutanoyl-CoA + NAD+ <=> Acetoacetyl-CoA + NADH + H+ (R01975, EC 1.1.1.35). Catalysed by 3-hydroxyacyl-CoA dehydrogenase: HIMB5_00009720.
Acetoacetyl-CoA <=> Acetyl-CoA. 2 Acetyl-CoA <=> CoA + Acetoacetyl-CoA (R00238, EC 2.3.1.9). Catalysed by acetyl-CoA C-acetyltransferase: HIMB5_00012860.
2-Hydroxy-2,4-pentadienoate <=> 4-Hydroxy-2-oxopentanoate. 2-Hydroxy-2,4-pentadienoate + H2O <=> 4-Hydroxy-2-oxopentanoate (R02601, EC 4.2.1.80). Catalysed by 2-keto-4-pentenoate hydratase: HIMB5_00005140.
Oxaloacetate + Acetyl-CoA <=> Citrate. Citrate + CoA <=> Acetyl-CoA + H2O + Oxaloacetate (R00351, EC 2.3.3.5). Catalysed by 2-methylcitrate synthase: HIMB5_00008140.
Isocitrate <=> Oxalosuccinate. Isocitrate + NADP+ <=> Oxalosuccinate + NADPH + H+ (R01899, EC 1.1.1.42). Catalysed by isocitrate dehydrogenase: HIMB5_00002350.
Oxalosuccinate <=> 2-Oxoglutarate. Oxalosuccinate <=> 2-Oxoglutarate + CO2 (R00268, EC 1.1.1.42). Catalysed by isocitrate dehydrogenase: HIMB5_00002350.
2-Oxoglutarate <=> L-Glutamate. L-Glutamate + NADP+ + H2O <=> 2-Oxoglutarate + Ammonia + NADPH + H+ (R00248, EC 1.4.1.13). Catalysed by glutamate synthase (NADPH) large chain: HIMB5_00012800; glutamate synthase (NADPH) small chain: HIMB5_00012810.
5-Oxopentanoate <=> Glutarate. 5-Oxopentanoate + NAD+ + H2O <=> Glutarate + NADH + H+ (R02401, EC 1.2.1.20). Catalysed by succinate-semialdehyde dehydrogenase / glutarate-semialdehyde dehydrogenase: HIMB5_00003570.
Glycine <=> L-Serine. 5,10-Methylenetetrahydrofolate + Glycine + H2O <=> Tetrahydrofolate + L-Serine (R00945, EC 2.1.2.1). Catalysed by glycine hydroxymethyltransferase: HIMB5_00007060.
2-Phospho-D-glycerate <=> Phosphoenolpyruvate. 2-Phospho-D-glycerate <=> Phosphoenolpyruvate + H2O (R00658, EC 4.2.1.11). Catalysed by enolase 1/2/3: HIMB5_00005880.
Acetate <=> Acetyl-CoA. ATP + Acetate + CoA <=> AMP + Diphosphate + Acetyl-CoA (R00235, EC 6.2.1.1). Catalysed by acetyl-CoA synthetase: HIMB5_00014040.
Formate + Tetrahydrofolate <=> 10-Formyltetrahydrofolate. Tetrahydrofolate + Formate + ATP <=> ADP + Orthophosphate + 10-Formyltetrahydrofolate (R00943, EC 6.3.4.3). Catalysed by formate--tetrahydrofolate ligase: HIMB5_00009260.
10-Formyltetrahydrofolate <=> 5,10-Methenyltetrahydrofolate. 5,10-Methenyltetrahydrofolate + H2O <=> 10-Formyltetrahydrofolate + H+ (R01655, EC 3.5.4.9). Catalysed by methylenetetrahydrofolate dehydrogenase (NADP+) / methenyltetrahydrofolate cyclohydrolase: HIMB5_00014120.
5,10-Methenyltetrahydrofolate <=> 5,10-Methylenetetrahydrofolate. 5,10-Methylenetetrahydrofolate + NADP+ <=> 5,10-Methenyltetrahydrofolate + NADPH (R01220, EC 1.5.1.5). Catalysed by methylenetetrahydrofolate dehydrogenase (NADP+) / methenyltetrahydrofolate cyclohydrolase: HIMB5_00014120.
5,10-Methylenetetrahydrofolate <=> 5-Methyltetrahydrofolate. 5-Methyltetrahydrofolate + NAD+ <=> 5,10-Methylenetetrahydrofolate + NADH + H+ (R07168, EC 1.5.1.54). Catalysed by methylenetetrahydrofolate reductase (NADH): HIMB5_00009090.
Maleic acid <=> Fumarate (R01087, EC 5.2.1.1). Catalysed by maleate isomerase: HIMB5_00009780.
(2R)-3-Sulfolactate <=> 3-Sulfopyruvate. (2R)-3-Sulfolactate + NAD+ <=> 3-Sulfopyruvate + NADH + H+ (R07136, EC 1.1.1.37). Catalysed by malate dehydrogenase: HIMB5_00000160.
L-Aspartate <=> 4-Phospho-L-aspartate. ATP + L-Aspartate <=> ADP + 4-Phospho-L-aspartate (R00480, EC 2.7.2.4). Catalysed by aspartate kinase: HIMB5_00011450.
4-Phospho-L-aspartate <=> L-Aspartate 4-semialdehyde. L-Aspartate 4-semialdehyde + Orthophosphate + NADP+ <=> 4-Phospho-L-aspartate + NADPH + H+ (R02291, EC 1.2.1.11). Catalysed by aspartate-semialdehyde dehydrogenase: HIMB5_00000100.
S,S-Dimethyl-beta-propiothetin <=> Dimethyl sulfide + Acrylic acid (R02574, EC 4.4.1.3). Catalysed by dimethylpropiothetin dethiomethylase: HIMB5_00000220.
3-Oxopropanoate <=> Acetyl-CoA. 3-Oxopropanoate + CoA + NAD+ <=> Acetyl-CoA + CO2 + NADH + H+ (R00705, EC 1.2.1.18, 1.2.1.27). Catalysed by malonate-semialdehyde dehydrogenase (acetylating) / methylmalonate-semialdehyde dehydrogenase: HIMB5_00000150.
3-Oxopropanoate <=> Acetyl-CoA. 3-Oxopropanoate + CoA + NADP+ <=> Acetyl-CoA + CO2 + NADPH + H+ (R00706, EC 1.2.1.18). Catalysed by malonate-semialdehyde dehydrogenase (acetylating) / methylmalonate-semialdehyde dehydrogenase: HIMB5_00000150.
Adenylyl sulfate <=> 3'-Phosphoadenylyl sulfate. ATP + Adenylyl sulfate <=> ADP + 3'-Phosphoadenylyl sulfate (R00509, EC 2.7.1.25). Catalysed by adenylylsulfate kinase: HIMB5_00009070.
Adenylyl sulfate <=> Sulfite. AMP + Sulfite + FAD <=> Adenylyl sulfate + FADH2 (R08553, EC 1.8.99.2). Catalysed by adenylylsulfate reductase, subunit A: HIMB5_00004980; adenylylsulfate reductase, subunit B: HIMB5_00004970.
Ectoine <=> N(alpha)-Acetyl-L-2,4-diaminobutyrate. Ectoine + H2O <=> N(alpha)-Acetyl-L-2,4-diaminobutyrate (R09800, EC 3.5.4.44). Catalysed by ectoine hydrolase: HIMB5_00009770.
Acetaldehyde <=> Acetate. Acetaldehyde + NAD+ + H2O <=> Acetate + NADH + H+ (R00710, EC 1.2.1.3). Catalysed by aldehyde dehydrogenase (NAD+): HIMB5_00009680.
Glycolate <=> Glyoxylate. Glycolate + Oxygen <=> Glyoxylate + Hydrogen peroxide (R00475, EC 1.1.3.15). Catalysed by glycolate dehydrogenase FAD-linked subunit: HIMB5_00014440; glycolate dehydrogenase FAD-binding subunit: HIMB5_00014450; glycolate dehydrogenase iron-sulfur subunit: HIMB5_00014460.
Glycolate <=> Glyoxylate. Glycolate + Acceptor <=> Glyoxylate + Reduced acceptor (R00476, EC 1.1.99.14). Catalysed by glycolate dehydrogenase FAD-linked subunit: HIMB5_00014440; glycolate dehydrogenase FAD-binding subunit: HIMB5_00014450; glycolate dehydrogenase iron-sulfur subunit: HIMB5_00014460.
(S)-Malate <=> Glyoxylate. (S)-Malate + CoA <=> Acetyl-CoA + H2O + Glyoxylate (R00472, EC 2.3.3.9). Catalysed by malate synthase: HIMB5_00011510.
Pyruvate <=> Acetyl-CoA. Pyruvate + CoA + NAD+ <=> Acetyl-CoA + CO2 + NADH + H+ (R00209, EC 1.2.1.104). Catalysed by pyruvate dehydrogenase E1 component: HIMB5_00012850; dihydrolipoyl dehydrogenase: HIMB5_00000210; pyruvate dehydrogenase E2 component (dihydrolipoyllysine-residue acetyltransferase): HIMB5_00012840.
Succinate semialdehyde <=> Succinate. Succinate semialdehyde + NAD+ + H2O <=> Succinate + NADH + H+ (R00713, EC 1.2.1.16). Catalysed by succinate-semialdehyde dehydrogenase / glutarate-semialdehyde dehydrogenase: HIMB5_00003570.
Succinate semialdehyde <=> Succinate. Succinate semialdehyde + NADP+ + H2O <=> Succinate + NADPH + H+ (R00714, EC 1.2.1.16, 1.2.1.79). Catalysed by succinate-semialdehyde dehydrogenase / glutarate-semialdehyde dehydrogenase: HIMB5_00003570.
L-Glutamate <=> L-Glutamine. 2 L-Glutamate + NADP+ <=> L-Glutamine + 2-Oxoglutarate + NADPH + H+ (R00114, EC 1.4.1.13). Catalysed by glutamate synthase (NADPH) large chain: HIMB5_00012800; glutamate synthase (NADPH) small chain: HIMB5_00012810.
2-Oxoglutarate <=> Succinyl-CoA. 2-Oxoglutarate + CoA + NAD+ <=> Succinyl-CoA + CO2 + NADH + H+ (R08549, EC 1.2.1.105). Catalysed by 2-oxoglutarate dehydrogenase E1 component: HIMB5_00000190; dihydrolipoyl dehydrogenase: HIMB5_00000210; 2-oxoglutarate dehydrogenase E2 component (dihydrolipoamide succinyltransferase): HIMB5_00000200.
L-Glutamate <=> L-Glutamyl-tRNA(Glu). tRNA(Glu) + L-Glutamate + ATP <=> L-Glutamyl-tRNA(Glu) + Diphosphate + AMP (R05578, EC 6.1.1.17). Catalysed by glutamyl-tRNA synthetase: HIMB5_00005770.
(S)-4-Amino-5-oxopentanoate <=> 5-Aminolevulinate. 5-Aminolevulinate <=> (S)-4-Amino-5-oxopentanoate (R02272, EC 5.4.3.8). Catalysed by glutamate-1-semialdehyde 2,1-aminomutase: HIMB5_00011270.
5-Aminolevulinate <=> Porphobilinogen. 2 5-Aminolevulinate <=> Porphobilinogen + 2 H2O (R00036, EC 4.2.1.24). Catalysed by porphobilinogen synthase: HIMB5_00007090.
Porphobilinogen <=> Hydroxymethylbilane. 4 Porphobilinogen + H2O <=> Hydroxymethylbilane + 4 Ammonia (R00084, EC 2.5.1.61). Catalysed by hydroxymethylbilane synthase: HIMB5_00014080.
Hydroxymethylbilane <=> Uroporphyrinogen III. Hydroxymethylbilane <=> Uroporphyrinogen III + H2O (R03165, EC 4.2.1.75). Catalysed by uroporphyrinogen-III synthase: HIMB5_00014090.
Isocitrate <=> Glyoxylate. Isocitrate <=> Succinate + Glyoxylate (R00479, EC 4.1.3.1). Catalysed by isocitrate/methylisocitrate lyase: HIMB5_00004390.
D-Ribose 5-phosphate <=> 5-Phospho-alpha-D-ribose 1-diphosphate. ATP + D-Ribose 5-phosphate <=> AMP + 5-Phospho-alpha-D-ribose 1-diphosphate (R01049, EC 2.7.6.1). Catalysed by ribose-phosphate pyrophosphokinase: HIMB5_00001580.
L-Serine <=> O-Acetyl-L-serine. L-Serine + Acetyl-CoA <=> O-Acetyl-L-serine + CoA (R00586, EC 2.3.1.30). Catalysed by serine O-acetyltransferase: HIMB5_00003820.
Hydrogen sulfide + O-Acetyl-L-serine <=> Acetate + L-Cysteine. O-Acetyl-L-serine + Hydrogen sulfide <=> L-Cysteine + Acetate (R00897, EC 2.5.1.47). Catalysed by cysteine synthase: HIMB5_00003810.
L-Serine <=> 5,10-Methylenetetrahydromethanopterin. L-Serine + 5,6,7,8-Tetrahydromethanopterin <=> 5,10-Methylenetetrahydromethanopterin + Glycine + H2O (R09099, EC 2.1.2.1). Catalysed by glycine hydroxymethyltransferase: HIMB5_00007060.
2-Phospho-D-glycerate <=> 3-Phospho-D-glycerate (R01518, EC 5.4.2.11). Catalysed by 2,3-bisphosphoglycerate-dependent phosphoglycerate mutase: HIMB5_00000630.
alpha-D-Glucose 6-phosphate <=> beta-D-Fructose 6-phosphate (R02740, EC 5.3.1.9). Catalysed by glucose-6-phosphate isomerase: HIMB5_00000990.
Formate <=> CO2. Formate + NAD+ <=> H+ + CO2 + NADH (R00519, EC 1.17.1.9). Catalysed by formate dehydrogenase major subunit: HIMB5_00002630.
Methylamine <=> N-Methyl-L-glutamate. Methylamine + L-Glutamate <=> Ammonia + N-Methyl-L-glutamate (R01586, EC 2.1.1.21). Catalysed by methylamine---glutamate N-methyltransferase subunit A: HIMB5_00009460, HIMB5_00009530; methylamine---glutamate N-methyltransferase subunit B: HIMB5_00009470, HIMB5_00009540; methylamine---glutamate N-methyltransferase subunit C: HIMB5_00009480, HIMB5_00009550.
N-Methyl-L-glutamate <=> Formaldehyde. N-Methyl-L-glutamate + Acceptor + H2O <=> L-Glutamate + Formaldehyde + Reduced acceptor (R00609, EC 1.5.99.5). Catalysed by methylglutamate dehydrogenase subunit A: HIMB5_00009250; methylglutamate dehydrogenase subunit B: HIMB5_00009240; methylglutamate dehydrogenase subunit C: HIMB5_00009230; methylglutamate dehydrogenase subunit D: HIMB5_00009220.
Coenzyme F420 <=> Reduced coenzyme F420. Coenzyme F420 + Hydrogen <=> Reduced coenzyme F420 (R03025, EC 1.12.98.1). Catalysed by coenzyme F420 hydrogenase subunit beta: HIMB5_00009010.
L-Aspartate 4-semialdehyde <=> (2S,4S)-4-Hydroxy-2,3,4,5-tetrahydrodipicolinate. L-Aspartate 4-semialdehyde + Pyruvate <=> (2S,4S)-4-Hydroxy-2,3,4,5-tetrahydrodipicolinate + H2O (R10147, EC 4.3.3.7). Catalysed by 4-hydroxy-tetrahydrodipicolinate synthase: HIMB5_00000810, HIMB5_00007190.
5-Hydroxyectoine <=> (2S,3S)-2-Acetamido-3-hydroxy-4-aminobutyrate. 5-Hydroxyectoine + H2O <=> (2S,3S)-2-Acetamido-3-hydroxy-4-aminobutyrate (R13638, EC 3.5.4.44). Catalysed by ectoine hydrolase: HIMB5_00009770.
3-Hydroxypimeloyl-CoA <=> 3-Oxopimeloyl-CoA. 3-Hydroxypimeloyl-CoA + NAD+ <=> 3-Oxopimeloyl-CoA + NADH + H+ (R05305, EC 1.1.1.35). Catalysed by 3-hydroxyacyl-CoA dehydrogenase: HIMB5_00009720.
Ammonia <=> L-Glutamine. ATP + L-Glutamate + Ammonia <=> ADP + Orthophosphate + L-Glutamine (R00253, EC 6.3.1.2). Catalysed by glutamine synthetase: HIMB5_00003300, HIMB5_00009450, HIMB5_00009560.
Allantoate <=> (S)-Ureidoglycine. Allantoate + H2O <=> (S)-Ureidoglycine + Ammonia + CO2 (R02423, EC 3.5.3.9). Catalysed by allantoate deiminase: HIMB5_00004650.
3'-Phosphoadenylyl sulfate <=> Adenylyl sulfate. 3'-Phosphoadenylyl sulfate + H2O <=> Adenylyl sulfate + Orthophosphate (R00508, EC 3.1.3.7). Catalysed by 3'(2'), 5'-bisphosphate nucleotidase: HIMB5_00004850.
Thiosulfate <=> Sulfite. Thiosulfate + Cyanide ion <=> Sulfite + Thiocyanate (R01931, EC 2.8.1.1). Catalysed by thiosulfate/3-mercaptopyruvate sulfurtransferase: HIMB5_00000680.
D-Glucose 1-phosphate <=> UDP-glucose. UTP + D-Glucose 1-phosphate <=> Diphosphate + UDP-glucose (R00289, EC 2.7.7.9). Catalysed by UTP--glucose-1-phosphate uridylyltransferase: HIMB5_00007420.
UDP-glucose <=> UDP-glucuronate. UDP-glucose + H2O + 2 NAD+ <=> UDP-glucuronate + 2 NADH + 2 H+ (R00286, EC 1.1.1.22). Catalysed by UDPglucose 6-dehydrogenase: HIMB5_00007410.
D-Fructose 1-phosphate <=> Glycerone phosphate. D-Fructose 1-phosphate <=> Glycerone phosphate + D-Glyceraldehyde (R02568, EC 4.1.2.13). Catalysed by fructose-bisphosphate aldolase, class I: HIMB5_00010740.
D-Glucose 1-phosphate <=> alpha-D-Glucose 6-phosphate (R00959, EC 5.4.2.2). Catalysed by phosphomannomutase / phosphoglucomutase: HIMB5_00004350.
Pyridoxamine <=> Pyridoxal. Pyridoxamine + H2O + Oxygen <=> Pyridoxal + Ammonia + Hydrogen peroxide (R01710, EC 1.4.3.5). Catalysed by pyridoxamine 5'-phosphate oxidase: HIMB5_00004270, HIMB5_00010410.
Pyridoxine <=> Pyridoxal. Pyridoxine + Oxygen <=> Pyridoxal + Hydrogen peroxide (R01711, EC 1.4.3.5). Catalysed by pyridoxamine 5'-phosphate oxidase: HIMB5_00004270, HIMB5_00010410.
L-Homoserine <=> O-Phospho-L-homoserine. ATP + L-Homoserine <=> ADP + O-Phospho-L-homoserine (R01771, EC 2.7.1.39). Catalysed by homoserine kinase type II: HIMB5_00001260.
O-Phospho-L-homoserine <=> L-Threonine. O-Phospho-L-homoserine + H2O <=> L-Threonine + Orthophosphate (R01466, EC 4.2.3.1). Catalysed by threonine synthase: HIMB5_00001230.
L-Threonine <=> Glycine. L-Threonine <=> Glycine + Acetaldehyde (R00751, EC 4.1.2.48). Catalysed by threonine aldolase: HIMB5_00002730.
L-Homoserine <=> L-Aspartate 4-semialdehyde. L-Homoserine + NAD+ <=> L-Aspartate 4-semialdehyde + NADH + H+ (R01773, EC 1.1.1.3). Catalysed by homoserine dehydrogenase: HIMB5_00006830.
L-Homoserine <=> L-Aspartate 4-semialdehyde. L-Homoserine + NADP+ <=> L-Aspartate 4-semialdehyde + NADPH + H+ (R01775, EC 1.1.1.3). Catalysed by homoserine dehydrogenase: HIMB5_00006830.
L-Homoserine <=> O-Succinyl-L-homoserine. Succinyl-CoA + L-Homoserine <=> CoA + O-Succinyl-L-homoserine (R01777, EC 2.3.1.46). Catalysed by homoserine O-acetyltransferase/O-succinyltransferase: HIMB5_00000400.
N-Succinyl-LL-2,6-diaminoheptanedioate <=> LL-2,6-Diaminoheptanedioate. N-Succinyl-LL-2,6-diaminoheptanedioate + H2O <=> Succinate + LL-2,6-Diaminoheptanedioate (R02734, EC 3.5.1.18). Catalysed by succinyl-diaminopimelate desuccinylase: HIMB5_00012450.
LL-2,6-Diaminoheptanedioate <=> meso-2,6-Diaminoheptanedioate (R02735, EC 5.1.1.7). Catalysed by diaminopimelate epimerase: HIMB5_00014650.
meso-2,6-Diaminoheptanedioate <=> L-Lysine. meso-2,6-Diaminoheptanedioate <=> L-Lysine + CO2 (R00451, EC 4.1.1.20). Catalysed by diaminopimelate decarboxylase: HIMB5_00013040.
D-Allose 6-phosphate <=> D-Allulose 6-phosphate (R09030, EC 5.3.1.6). Catalysed by ribose 5-phosphate isomerase B: HIMB5_00007070.
2,3,4,5-Tetrahydrodipicolinate <=> (2S,4S)-4-Hydroxy-2,3,4,5-tetrahydrodipicolinate. 2,3,4,5-Tetrahydrodipicolinate + NAD+ + H2O <=> (2S,4S)-4-Hydroxy-2,3,4,5-tetrahydrodipicolinate + NADH + H+ (R04198, EC 1.17.1.8). Catalysed by 4-hydroxy-tetrahydrodipicolinate reductase: HIMB5_00013510.
2,3,4,5-Tetrahydrodipicolinate <=> (2S,4S)-4-Hydroxy-2,3,4,5-tetrahydrodipicolinate. 2,3,4,5-Tetrahydrodipicolinate + NADP+ + H2O <=> (2S,4S)-4-Hydroxy-2,3,4,5-tetrahydrodipicolinate + NADPH + H+ (R04199, EC 1.17.1.8). Catalysed by 4-hydroxy-tetrahydrodipicolinate reductase: HIMB5_00013510.
2,3,4,5-Tetrahydrodipicolinate <=> N-Succinyl-2-L-amino-6-oxoheptanedioate. Succinyl-CoA + 2,3,4,5-Tetrahydrodipicolinate + H2O <=> CoA + N-Succinyl-2-L-amino-6-oxoheptanedioate (R04365, EC 2.3.1.117). Catalysed by 2,3,4,5-tetrahydropyridine-2,6-dicarboxylate N-succinyltransferase: HIMB5_00012440.
N-Succinyl-LL-2,6-diaminoheptanedioate <=> N-Succinyl-2-L-amino-6-oxoheptanedioate. N-Succinyl-LL-2,6-diaminoheptanedioate + 2-Oxoglutarate <=> N-Succinyl-2-L-amino-6-oxoheptanedioate + L-Glutamate (R04475, EC 2.6.1.17). Catalysed by acetylornithine/N-succinyldiaminopimelate aminotransferase: HIMB5_00011590.
Chloroacetaldehyde <=> Chloroacetic acid. Chloroacetaldehyde + NAD+ + H2O <=> Chloroacetic acid + NADH + H+ (R05286, EC 1.2.1.3). Catalysed by aldehyde dehydrogenase (NAD+): HIMB5_00009680.
Chloroacetic acid <=> Glycolate. Chloroacetic acid + H2O <=> Glycolate + Hydrochloric acid (R05287, EC 3.8.1.2). Catalysed by 2-haloacid dehalogenase: HIMB5_00001140, HIMB5_00009820.
trans-3-Chloroallyl aldehyde <=> trans-3-Chloroacrylic acid. trans-3-Chloroallyl aldehyde + H2O <=> trans-3-Chloroacrylic acid + 2 H+ (R05237, EC 1.2.1.3). Catalysed by aldehyde dehydrogenase (NAD+): HIMB5_00009680.
cis-3-Chloroallyl aldehyde <=> cis-3-Chloroacrylic acid. cis-3-Chloroallyl aldehyde + H2O <=> cis-3-Chloroacrylic acid + 2 H+ (R05238, EC 1.2.1.3). Catalysed by aldehyde dehydrogenase (NAD+): HIMB5_00009680.
Trimethylamine N-oxide <=> Trimethylamine. Trimethylamine + NADPH + H+ + Oxygen <=> Trimethylamine N-oxide + NADP+ + H2O (R05623, EC 1.14.13.148). Catalysed by trimethylamine monooxygenase: HIMB5_00009280.

## Other genes on the map
HIMB5_00002190: ferredoxin, 2Fe-2S [K04755]

The pathway described above: Microbial metabolism in diverse environments - Alpha proteobacterium HIMB5
KEGG pathway apm01120
Class: Pathway map

## Modules complete in this genome
Pentose phosphate pathway, non-oxidative phase, fructose-6P => ribose-5P (M00007)
CAM (Crassulacean acid metabolism), dark (M00168)
CAM (Crassulacean acid metabolism), light (M00169)
Methylcitrate cycle (M00982)

## Related pathways
Glycolysis / Gluconeogenesis; Citrate cycle (TCA cycle); Pentose phosphate pathway; Fructose and mannose metabolism; Ascorbate and aldarate metabolism; Purine metabolism; Glycine, serine and threonine metabolism; Lysine biosynthesis; Lysine degradation; Tyrosine metabolism; Phenylalanine metabolism; Benzoate degradation; Inositol phosphate metabolism; Pyruvate metabolism; Chloroalkane and chloroalkene degradation; Glyoxylate and dicarboxylate metabolism; Methane metabolism; Carbon fixation by Calvin cycle; Other carbon fixation pathways; Vitamin B6 metabolism; Nicotinate and nicotinamide metabolism; Nitrogen metabolism; Sulfur metabolism
